Phosphatidylcholine Biosynthesis PC(22:2(13Z,16Z)/20:3(8Z,11Z,14Z)) (PW152045)

Organism: Bos taurus
Category: Metabolic
Propagated by homology from PW015740

Reactions among these elements
1. Ethanolamine + Adenosine triphosphate => O-Phosphoethanolamine + Adenosine diphosphate + Hydrogen Ion; catalyst: Choline/ethanolamine kinase
2. Cytidine triphosphate + O-Phosphoethanolamine => Pyrophosphate + CDP-ethanolamine; catalyst: Ethanolamine-phosphate cytidylyltransferase (PCYT2)
3. CDP-ethanolamine + DG(22:2(13Z,16Z)/20:3(8Z,11Z,14Z)/0:0) => Cytidine monophosphate + PE(22:2(13Z,16Z)/20:3(8Z,11Z,14Z)); catalyst: Choline/ethanolaminephosphotransferase
4. S-Adenosylmethionine + PE(22:2(13Z,16Z)/20:3(8Z,11Z,14Z)) => S-Adenosylhomocysteine + PE-NMe(22:2(13Z,16Z)/20:3(8Z,11Z,14Z)); catalyst: Phosphatidylethanolamine N-methyltransferase
5. PE-NMe(22:2(13Z,16Z)/20:3(8Z,11Z,14Z)) + S-Adenosylmethionine => PE-NMe2(22:2(13Z,16Z)/20:3(8Z,11Z,14Z)) + S-Adenosylhomocysteine; catalyst: Phosphatidylethanolamine N-methyltransferase
6. S-Adenosylmethionine + PE-NMe2(22:2(13Z,16Z)/20:3(8Z,11Z,14Z)) => S-Adenosylhomocysteine + PC(22:2(13Z,16Z)/20:3(8Z,11Z,14Z)); catalyst: Phosphatidylethanolamine N-methyltransferase
7. Choline + Adenosine triphosphate => Phosphorylcholine + Adenosine diphosphate; catalyst: Choline/ethanolamine kinase
8. Phosphorylcholine + Cytidine triphosphate + Hydrogen Ion => CDP-Choline + Pyrophosphate; catalyst: Choline-phosphate cytidylyltransferase (PCYT2)
9. CDP-Choline + DG(22:2(13Z,16Z)/20:3(8Z,11Z,14Z)/0:0) => Cytidine monophosphate + Hydrogen Ion + PC(22:2(13Z,16Z)/20:3(8Z,11Z,14Z)); catalyst: Choline/ethanolaminephosphotransferase
10. Phosphorylcholine => CDP-Choline; catalyst: Choline-phosphate cytidylyltransferase A (PCYT2)
11. PS(22:2(13Z,16Z)/20:3(8Z,11Z,14Z)) => PE(22:2(13Z,16Z)/20:3(8Z,11Z,14Z)) + Carbon dioxide; catalyst: Phosphatidylserine decarboxylase

Proteins
Ethanolamine-phosphate cytidylyltransferase (PCYT2, Q5EA75); Phosphatidylethanolamine N-methyltransferase (PEMT, Q7YRH6); Choline-phosphate cytidylyltransferase; Choline/ethanolamine kinase; Choline/EthanolaminePhosphoTransferase

Genes in the diagram
CHKA, CHPT1

Metabolites
Adenosine diphosphate; Adenosine triphosphate; Carbon dioxide; CDP-Choline; CDP-ethanolamine; Choline; Cytidine monophosphate; Cytidine triphosphate; DG(22:2(13Z,16Z)/20:3(8Z,11Z,14Z)/0:0); Ethanolamine; Hydrogen Ion; O-Phosphoethanolamine; PC(22:2(13Z,16Z)/20:3(8Z,11Z,14Z)); PE(22:2(13Z,16Z)/20:3(8Z,11Z,14Z)); PE-NMe(22:2(13Z,16Z)/20:3(8Z,11Z,14Z)); PE-NMe2(22:2(13Z,16Z)/20:3(8Z,11Z,14Z)); Phosphorylcholine; PS(22:2(13Z,16Z)/20:3(8Z,11Z,14Z)); Pyrophosphate; S-Adenosylhomocysteine; S-Adenosylmethionine

Description
Phosphatidylcholines (PC) are a class of phospholipids that incorporate a phosphocholine headgroup into a diacylglycerol backbone. They are the most abundant phospholipid in eukaryotic cell membranes and has both structural and signalling roles. In eukaryotes, there exist two phosphatidylcholine biosynthesis pathways: the Kennedy pathway and the methylation pathway. The Kennedy pathway begins with the direct phosphorylation of free choline into phosphocholine followed by conversion into CDP-choline and subsequently phosphatidylcholine. It is the major synthesis route in animals. The methylation pathway involves the 3 successive methylations of phosphatidylethanolamine to form phosphatidylcholine. The first reaction of the Kennedy pathway involves the cytosol-localized enzyme choline/ethanolamine kinase catalyzing the conversion of choline into phosphocholine. Second, choline-phosphate cytidylyltransferase, localized to the endoplasmic reticulum membrane, catalyzes the conversion of phosphocholine to CDP-choline. Last, choline/ethanolaminephosphotransferase catalyzes phosphatidylcholine biosynthesis from CDP-choline. It requires either magnesium or manganese ions as cofactors. A parallel Kennedy pathway forms phosphatidylethanolamine from ethanolamine - the only difference being a different enzyme, ethanolamine-phosphate cytidylyltransferase, catalyzing the second step. Phosphatidylethanolamine is also synthesized from phosphatidylserine in the mitochondrial membrane by phosphatidylserine decarboxylase. Phosphatidylethanolamine funnels into the methylation pathway in which phosphatidylethanolamine N-methyltransferase (PEMT) then catalyzes three sequential N-methylation steps to convert phosphatidylethanolamine to phosphatidylcholine. PEMT uses S-adenosyl-L-methionine as a methyl donor.